Pathway: Metabolic pathways - Leisingera aquaemixtae (part 5 of 9)
KEGG pathway laqu01100
Organism: Leisingera aquaemixtae (Prokaryotes > Bacteria > Alphaproteobacteria > Leisingera)
Genes are placed on KEGG's reference pathway by orthology. The organism may not use every step.

[Deoxyribonucleotide biosynthesis, ADP/GDP/CDP/UDP => dATP/dGTP/dCTP/dUTP (module M00053, partly present)]
2. dADP <=> dATP. ATP + dADP <=> ADP + dATP (R01137, EC 2.7.4.6). Catalysed by nucleoside-diphosphate kinase: R2C4_07380.
3. New starting compound: GDP <=> dGDP. dGDP + Thioredoxin disulfide + H2O <=> GDP + Thioredoxin (R02019, EC 1.17.4.1). Catalysed by ribonucleoside-diphosphate reductase alpha chain: R2C4_08945, R2C4_13020.
4. dGDP <=> dGTP. ATP + dGDP <=> ADP + dGTP (R01857, EC 2.7.4.6). Catalysed by nucleoside-diphosphate kinase: R2C4_07380.
5. New starting compound: CDP <=> dCDP. dCDP + Thioredoxin disulfide + H2O <=> Thioredoxin + CDP (R02024, EC 1.17.4.1). Catalysed by ribonucleoside-diphosphate reductase alpha chain: R2C4_08945, R2C4_13020.
6. dCDP <=> dCTP. ATP + dCDP <=> ADP + dCTP (R02326, EC 2.7.4.6). Catalysed by nucleoside-diphosphate kinase: R2C4_07380.
7. New starting compound: UDP <=> dUDP. dUDP + Thioredoxin disulfide + H2O <=> Thioredoxin + UDP (R02018, EC 1.17.4.1). Catalysed by ribonucleoside-diphosphate reductase alpha chain: R2C4_08945, R2C4_13020.
8. dUDP <=> dUTP. ATP + dUDP <=> ADP + dUTP (R02331, EC 2.7.4.6). Catalysed by nucleoside-diphosphate kinase: R2C4_07380.

[KDO2-lipid A biosynthesis, Raetz pathway, LpxL-LpxM type (module M00060, partly present)]
1. UDP-N-acetyl-alpha-D-glucosamine <=> UDP-3-O-(3-hydroxytetradecanoyl)-N-acetylglucosamine. (3R)-3-Hydroxytetradecanoyl-[acyl-carrier protein] + UDP-N-acetyl-alpha-D-glucosamine <=> Acyl-carrier protein + UDP-3-O-(3-hydroxytetradecanoyl)-N-acetylglucosamine (R04567, EC 2.3.1.129). Catalysed by UDP-N-acetylglucosamine acyltransferase: lpxA (R2C4_07835).
2. UDP-3-O-(3-hydroxytetradecanoyl)-N-acetylglucosamine <=> UDP-3-O-(3-hydroxytetradecanoyl)-D-glucosamine. UDP-3-O-(3-hydroxytetradecanoyl)-N-acetylglucosamine + H2O <=> UDP-3-O-(3-hydroxytetradecanoyl)-D-glucosamine + Acetate (R04587, EC 3.5.1.108). Catalysed by UDP-3-O-[3-hydroxymyristoyl] N-acetylglucosamine deacetylase: R2C4_05885.
3. UDP-3-O-(3-hydroxytetradecanoyl)-D-glucosamine <=> UDP-2,3-bis(3-hydroxytetradecanoyl)glucosamine. Reaction R04550. No gene is listed for this step.
4. UDP-2,3-bis(3-hydroxytetradecanoyl)glucosamine <=> Lipid X. UDP-2,3-bis(3-hydroxytetradecanoyl)glucosamine + H2O <=> UMP + Lipid X (R04549, EC 3.6.1.54). Catalysed by UDP-2,3-diacylglucosamine hydrolase: R2C4_07840.
5. UDP-2,3-bis(3-hydroxytetradecanoyl)glucosamine + Lipid X <=> Lipid A disaccharide. UDP-2,3-bis(3-hydroxytetradecanoyl)glucosamine + Lipid X <=> UDP + Lipid A disaccharide (R04606, EC 2.4.1.182). Catalysed by lipid-A-disaccharide synthase: lpxB (R2C4_07845).
6. Lipid A disaccharide <=> 2,3,2'3'-Tetrakis(3-hydroxytetradecanoyl)-D-glucosaminyl-1,6-beta-D-glucosamine 1,4'-bisphosphate. ATP + Lipid A disaccharide <=> ADP + 2,3,2'3'-Tetrakis(3-hydroxytetradecanoyl)-D-glucosaminyl-1,6-beta-D-glucosamine 1,4'-bisphosphate (R04657, EC 2.7.1.130). Catalysed by tetraacyldisaccharide 4'-kinase: R2C4_18885.
7. 2,3,2'3'-Tetrakis(3-hydroxytetradecanoyl)-D-glucosaminyl-1,6-beta-D-glucosamine 1,4'-bisphosphate <=> 3-Deoxy-D-manno-octulosonyl-lipid IV(A). 2,3,2'3'-Tetrakis(3-hydroxytetradecanoyl)-D-glucosaminyl-1,6-beta-D-glucosamine 1,4'-bisphosphate + CMP-3-deoxy-D-manno-octulosonate <=> 3-Deoxy-D-manno-octulosonyl-lipid IV(A) + CMP (R04658, EC 2.4.99.12). Catalysed by 3-deoxy-D-manno-octulosonic-acid transferase: R2C4_06130, R2C4_18890.
8. 3-Deoxy-D-manno-octulosonyl-lipid IV(A) <=> KDO2-lipid IVA. 3-Deoxy-D-manno-octulosonyl-lipid IV(A) + CMP-3-deoxy-D-manno-octulosonate <=> KDO2-lipid IVA + CMP (R05074, EC 2.4.99.13). Catalysed by 3-deoxy-D-manno-octulosonic-acid transferase: R2C4_06130, R2C4_18890.
9. KDO2-lipid IVA <=> Lauroyl-KDO2-lipid IV(A). Dodecanoyl-[acyl-carrier protein] + KDO2-lipid IVA <=> Lauroyl-KDO2-lipid IV(A) + Acyl-carrier protein (R05146, EC 2.3.1.241). Catalysed by Kdo2-lipid IVA lauroyltransferase/acyltransferase: R2C4_09725.
10. Lauroyl-KDO2-lipid IV(A) <=> KDO2-lipid A. Reaction R05075. No gene is listed for this step.

[Methionine biosynthesis, aspartate => homoserine => methionine (module M00017, partly present)]
1. L-Aspartate <=> 4-Phospho-L-aspartate. Reaction R00480 (R2C4_11715), as in step 1 of module M00016.
2. 4-Phospho-L-aspartate <=> L-Aspartate 4-semialdehyde. Reaction R02291 (R2C4_19580), as in step 2 of module M00016.
3. L-Aspartate 4-semialdehyde <=> L-Homoserine. L-Homoserine + NAD+ <=> L-Aspartate 4-semialdehyde + NADH + H+ (R01773, EC 1.1.1.3). Catalysed by homoserine dehydrogenase: R2C4_05090. Alternatively: L-Homoserine + NADP+ <=> L-Aspartate 4-semialdehyde + NADPH + H+ (R01775, EC 1.1.1.3). Catalysed by homoserine dehydrogenase: R2C4_05090.
4. L-Homoserine <=> O-Succinyl-L-homoserine. Succinyl-CoA + L-Homoserine <=> CoA + O-Succinyl-L-homoserine (R01777, EC 2.3.1.46). Catalysed by homoserine O-succinyltransferase/O-acetyltransferase: R2C4_07975.
5. O-Succinyl-L-homoserine <=> L-Cystathionine. Reaction R03260. No gene is listed for this step.
6. From the product of step 3: L-Homoserine <=> O-Phospho-L-homoserine. Reaction R01771. No gene is listed for this step.
7. O-Phospho-L-homoserine <=> L-Cystathionine. Reaction R13363. No gene is listed for this step.
8. L-Cystathionine <=> L-Homocysteine. L-Cystathionine + H2O <=> L-Homocysteine + Ammonia + Pyruvate (R01286, EC 4.4.1.13). Catalysed by cysteine-S-conjugate beta-lyase: R2C4_16415.
9. L-Homocysteine <=> L-Methionine. 5-Methyltetrahydrofolate + L-Homocysteine <=> Tetrahydrofolate + L-Methionine (R00946, EC 2.1.1.13). Catalysed by 5-methyltetrahydrofolate--homocysteine methyltransferase: bmt (R2C4_07490), R2C4_08850.

[De novo pyrimidine biosynthesis, glutamine (+ PRPP) => UMP (module M00051, partly present)]
1. L-Glutamine <=> Carbamoyl phosphate. 2 ATP + L-Glutamine + HCO3- + H2O <=> 2 ADP + Orthophosphate + L-Glutamate + Carbamoyl phosphate (R00575, EC 6.3.5.5). Catalysed by carbamoyl-phosphate synthase large subunit: carB (R2C4_12360); carbamoyl-phosphate synthase small subunit: carA (R2C4_04620).
2. Carbamoyl phosphate <=> N-Carbamoyl-L-aspartate. Carbamoyl phosphate + L-Aspartate <=> Orthophosphate + N-Carbamoyl-L-aspartate (R01397, EC 2.1.3.2). Catalysed by aspartate carbamoyltransferase catalytic subunit: R2C4_13970.
3. N-Carbamoyl-L-aspartate <=> (S)-Dihydroorotate. (S)-Dihydroorotate + H2O <=> N-Carbamoyl-L-aspartate (R01993, EC 3.5.2.3). Catalysed by dihydroorotase: pyrC (R2C4_06530), R2C4_13985.
4. (S)-Dihydroorotate <=> Orotate. (S)-Dihydroorotate + Quinone <=> Orotate + Hydroquinone (R01868, EC 1.3.5.2). Catalysed by dihydroorotate dehydrogenase: R2C4_10475.
5. Orotate + 5-Phospho-alpha-D-ribose 1-diphosphate <=> Orotidine 5'-phosphate. Orotidine 5'-phosphate + Diphosphate <=> Orotate + 5-Phospho-alpha-D-ribose 1-diphosphate (R01870, EC 2.4.2.10). Catalysed by orotate phosphoribosyltransferase: R2C4_06520.
6. Orotidine 5'-phosphate <=> UMP. Orotidine 5'-phosphate <=> UMP + CO2 (R00965, EC 4.1.1.23). Catalysed by orotidine-5'-phosphate decarboxylase: pyrF (R2C4_16945).

[F420 biosynthesis, archaea (module M00378, partly present)]
1. 5-Amino-6-(1-D-ribitylamino)uracil <=> 5-Amino-5-(4-hydroxybenzyl)-6-(D-ribitylimino)-5,6-dihydrouracil. 5-Amino-6-(1-D-ribitylamino)uracil + L-Tyrosine + S-Adenosyl-L-methionine <=> 5-Amino-5-(4-hydroxybenzyl)-6-(D-ribitylimino)-5,6-dihydrouracil + Iminoglycine + L-Methionine + 5'-Deoxyadenosine (R12161, EC 2.5.1.147). Catalysed by FO synthase: cofH (R2C4_00575), cofG (R2C4_00580).
2. 5-Amino-5-(4-hydroxybenzyl)-6-(D-ribitylimino)-5,6-dihydrouracil <=> 7,8-Didemethyl-8-hydroxy-5-deazariboflavin. 5-Amino-5-(4-hydroxybenzyl)-6-(D-ribitylimino)-5,6-dihydrouracil + S-Adenosyl-L-methionine <=> 7,8-Didemethyl-8-hydroxy-5-deazariboflavin + Ammonia + L-Methionine + 5'-Deoxyadenosine (R12162, EC 4.3.1.32). Catalysed by FO synthase: cofH, cofG.
3. New starting compound: (2S)-2-Phospholactate <=> (2S)-Lactyl-2-diphospho-5'-guanosine. (2S)-2-Phospholactate + GTP <=> (2S)-Lactyl-2-diphospho-5'-guanosine + Diphosphate (R09397, EC 2.7.7.68). Catalysed by 2-phospho-L-lactate/phosphoenolpyruvate guanylyltransferase: cofC (R2C4_00565).
4. (2S)-Lactyl-2-diphospho-5'-guanosine + 7,8-Didemethyl-8-hydroxy-5-deazariboflavin <=> Coenzyme F420-0. 7,8-Didemethyl-8-hydroxy-5-deazariboflavin + (2S)-Lactyl-2-diphospho-5'-guanosine <=> Coenzyme F420-0 + GMP (R09398, EC 2.7.8.28). Catalysed by LPPG:FO 2-phospho-L-lactate transferase: R2C4_00570.
5. Coenzyme F420-0 <=> Coenzyme F420-1. Coenzyme F420-0 + GTP + L-Glutamate <=> Coenzyme F420-1 + GDP + Orthophosphate (R09399, EC 6.3.2.31). Catalysed by coenzyme F420-0:L-glutamate ligase / coenzyme F420-1:gamma-L-glutamate ligase: cofE (R2C4_00560).
6. Coenzyme F420-1 <=> Coenzyme F420. Coenzyme F420-1 + GTP + L-Glutamate <=> Coenzyme F420 + GDP + Orthophosphate (R09400, EC 6.3.2.34). Catalysed by coenzyme F420-0:L-glutamate ligase / coenzyme F420-1:gamma-L-glutamate ligase: cofE.

[Pyrimidine deoxyribonucleotide biosynthesis, UDP => dTTP (module M00938, partly present)]
1. UDP <=> dUDP. Reaction R02018 (R2C4_08945, R2C4_13020), as in step 7 of module M00053.
2. dUDP <=> dUTP. Reaction R02331 (R2C4_07380), as in step 8 of module M00053.
3. dUTP <=> dUMP. dUTP + H2O <=> dUMP + Diphosphate (R02100, EC 3.6.1.23). Catalysed by dUTP diphosphatase: R2C4_02625.
4. dUMP <=> dTMP. dUMP + 5,10-Methylenetetrahydrofolate <=> Dihydrofolate + dTMP (R02101, EC 2.1.1.45). Catalysed by thymidylate synthase: R2C4_10975.
5. dTMP <=> dTDP. ATP + dTMP <=> ADP + dTDP (R02094, EC 2.7.4.9). Catalysed by dTMP kinase: tmk (R2C4_04755).
6. dTDP <=> dTTP. ATP + dTDP <=> ADP + dTTP (R02093, EC 2.7.4.6). Catalysed by nucleoside-diphosphate kinase: R2C4_07380.

[NAD biosynthesis, tryptophan => quinolinate => NAD (module M00912, partly present)]
1. L-Tryptophan <=> L-Formylkynurenine. L-Tryptophan + Oxygen <=> L-Formylkynurenine (R00678, EC 1.13.11.11). Catalysed by tryptophan 2,3-dioxygenase: kynA (R2C4_06035).
2. L-Formylkynurenine <=> L-Kynurenine. L-Formylkynurenine + H2O <=> Formate + L-Kynurenine (R01959, EC 3.5.1.9). Catalysed by arylformamidase: R2C4_15415.
3. L-Kynurenine <=> 3-Hydroxy-L-kynurenine. Reaction R01960. No gene is listed for this step.
4. 3-Hydroxy-L-kynurenine <=> 3-Hydroxyanthranilate. 3-Hydroxy-L-kynurenine + H2O <=> 3-Hydroxyanthranilate + L-Alanine (R02668, EC 3.7.1.3). Catalysed by kynureninase: kynU (R2C4_06040).
5. 3-Hydroxyanthranilate <=> 2-Amino-3-carboxymuconate semialdehyde. Reaction R02665. No gene is listed for this step.
6. 2-Amino-3-carboxymuconate semialdehyde <=> Quinolinate. Quinolinate + H2O <=> 2-Amino-3-carboxymuconate semialdehyde (R04293). Non-enzymatic.
7. Quinolinate <=> Nicotinate D-ribonucleotide. Reaction R03348 (nadC), as in step 3 of module M00115.
8. Nicotinate D-ribonucleotide <=> Deamino-NAD+. Reaction R03005 (R2C4_02890), as in step 4 of module M00115.
9. Deamino-NAD+ <=> NAD+. Reaction R00189 (R2C4_02720), as in step 5 of module M00115.

[Tyrosine degradation, tyrosine => homogentisate (module M00044, partly present)]
1. L-Tyrosine <=> 3-(4-Hydroxyphenyl)pyruvate. L-Tyrosine + 2-Oxoglutarate <=> 3-(4-Hydroxyphenyl)pyruvate + L-Glutamate (R00734, EC 2.6.1.1, 2.6.1.9). Catalysed by aspartate aminotransferase: R2C4_11025, R2C4_20810; aspartate aminotransferase: R2C4_15280; histidinol-phosphate aminotransferase: R2C4_11985, R2C4_12760.
2. 3-(4-Hydroxyphenyl)pyruvate <=> Homogentisate. 3-(4-Hydroxyphenyl)pyruvate + Oxygen <=> Homogentisate + CO2 (R02521, EC 1.13.11.27). Catalysed by 4-hydroxyphenylpyruvate dioxygenase: hppD (R2C4_05420).
3. Homogentisate <=> 4-Maleylacetoacetate. Homogentisate + Oxygen <=> 4-Maleylacetoacetate (R02519, EC 1.13.11.5). Catalysed by homogentisate 1,2-dioxygenase: R2C4_16640.
4. 4-Maleylacetoacetate <=> 4-Fumarylacetoacetate (R03181, EC 5.2.1.2). Catalysed by maleylacetoacetate isomerase: maiA (R2C4_16670).
5. 4-Fumarylacetoacetate <=> Acetoacetate + Fumarate. Acetoacetate + Fumarate <=> 4-Fumarylacetoacetate + H2O (R01364, EC 3.7.1.2). Catalysed by fumarylacetoacetase: fahA (R2C4_16645).

[Ubiquinone biosynthesis, prokaryotes, chorismate (+ polyprenyl-PP) => ubiquinol (module M00117, partly present)]
1. Chorismate <=> 4-Hydroxybenzoate. Reaction R01302. No gene is listed for this step.
2. 4-Hydroxybenzoate + all-trans-Polyprenyl diphosphate <=> 4-Hydroxy-3-polyprenylbenzoate. all-trans-Polyprenyl diphosphate + 4-Hydroxybenzoate <=> 4-Hydroxy-3-polyprenylbenzoate + Diphosphate (R05000, EC 2.5.1.39). Catalysed by 4-hydroxybenzoate polyprenyltransferase: R2C4_14035.
3. 4-Hydroxy-3-polyprenylbenzoate <=> 2-Polyprenylphenol. Reaction R04985. No gene is listed for this step.
4. 2-Polyprenylphenol <=> 2-Polyprenyl-6-hydroxyphenol. Reaction R08768. No gene is listed for this step.
5. 2-Polyprenyl-6-hydroxyphenol <=> 2-Polyprenyl-6-methoxyphenol. 2-Polyprenyl-6-hydroxyphenol + S-Adenosyl-L-methionine <=> 2-Polyprenyl-6-methoxyphenol + S-Adenosyl-L-homocysteine (R08769, EC 2.1.1.222). Catalysed by 2-polyprenyl-6-hydroxyphenyl methylase / 3-demethylubiquinone-9 3-methyltransferase: ubiG (R2C4_17890).
6. 2-Polyprenyl-6-methoxyphenol <=> 2-Methoxy-6-all-trans-polyprenyl-1,4-benzoquinol. 2-Polyprenyl-6-methoxyphenol + Oxygen <=> 2-Methoxy-6-all-trans-polyprenyl-1,4-benzoquinol + H2O (R12658, EC 1.14.13.-). Catalysed by 2-octaprenyl-6-methoxyphenol hydroxylase: R2C4_04595, R2C4_19005.
7. 2-Methoxy-6-all-trans-polyprenyl-1,4-benzoquinol <=> 5-Methoxy-2-methyl-3-(all-trans-polyprenyl)benzene-1,4-diol. S-Adenosyl-L-methionine + 2-Methoxy-6-all-trans-polyprenyl-1,4-benzoquinol <=> S-Adenosyl-L-homocysteine + 5-Methoxy-2-methyl-3-(all-trans-polyprenyl)benzene-1,4-diol (R09737, EC 2.1.1.201). Catalysed by demethylmenaquinone methyltransferase / 2-methoxy-6-polyprenyl-1,4-benzoquinol methylase: ubiE (R2C4_17260).
8. 5-Methoxy-2-methyl-3-(all-trans-polyprenyl)benzene-1,4-diol <=> 3-Demethylubiquinol. Reaction R12067. No gene is listed for this step.
9. 3-Demethylubiquinol <=> Ubiquinol. S-Adenosyl-L-methionine + 3-Demethylubiquinol <=> S-Adenosyl-L-homocysteine + Ubiquinol (R12657, EC 2.1.1.64). Catalysed by 2-polyprenyl-6-hydroxyphenyl methylase / 3-demethylubiquinone-9 3-methyltransferase: ubiG.

[Pyridoxal phosphate biosynthesis, erythrose-4P => pyridoxal-P (module M00124, partly present)]
1. D-Erythrose 4-phosphate <=> 4-Phospho-D-erythronate. Reaction R01825. No gene is listed for this step.
2. 4-Phospho-D-erythronate <=> 2-Oxo-3-hydroxy-4-phosphobutanoate. Reaction R04210. No gene is listed for this step.
3. 2-Oxo-3-hydroxy-4-phosphobutanoate <=> O-Phospho-4-hydroxy-L-threonine. O-Phospho-4-hydroxy-L-threonine + 2-Oxoglutarate <=> 2-Oxo-3-hydroxy-4-phosphobutanoate + L-Glutamate (R05085, EC 2.6.1.52). Catalysed by phosphoserine aminotransferase: R2C4_17340.
4. O-Phospho-4-hydroxy-L-threonine <=> 2-Amino-3-oxo-4-phosphonooxybutyrate. O-Phospho-4-hydroxy-L-threonine + NAD+ <=> 2-Amino-3-oxo-4-phosphonooxybutyrate + NADH + H+ (R05681, EC 1.1.1.262). Catalysed by 4-hydroxythreonine-4-phosphate dehydrogenase: pdxA (R2C4_07320).
5. 2-Amino-3-oxo-4-phosphonooxybutyrate <=> 3-Amino-2-oxopropyl phosphate. 2-Amino-3-oxo-4-phosphonooxybutyrate <=> 3-Amino-2-oxopropyl phosphate + CO2 (R07406, EC 1.1.1.262). Catalysed by 4-hydroxythreonine-4-phosphate dehydrogenase: pdxA.
6. 3-Amino-2-oxopropyl phosphate <=> Pyridoxine phosphate. 3-Amino-2-oxopropyl phosphate + 1-Deoxy-D-xylulose 5-phosphate <=> Pyridoxine phosphate + Orthophosphate + 2 H2O (R05838, EC 2.6.99.2). Catalysed by pyridoxine 5-phosphate synthase: R2C4_07310, R2C4_16335.
7. Pyridoxine phosphate <=> Pyridoxal phosphate. Pyridoxine phosphate + Oxygen <=> Hydrogen peroxide + Pyridoxal phosphate (R00278, EC 1.4.3.5). Catalysed by pyridoxamine 5'-phosphate oxidase: pdxH (R2C4_08965).

[Betaine degradation, bacteria, betaine => pyruvate (module M00975, partly present)]
1. Betaine <=> N,N-Dimethylglycine. Reaction R13016. No gene is listed for this step.
2. N,N-Dimethylglycine <=> Sarcosine. N,N-Dimethylglycine + Tetrahydrofolate + Electron-transferring flavoprotein <=> Sarcosine + 5,10-Methylenetetrahydrofolate + Reduced electron-transferring flavoprotein (R01565, EC 1.5.8.4). Catalysed by dimethylglycine dehydrogenase: R2C4_02365, R2C4_03560, R2C4_07700, R2C4_13145, R2C4_19080.
3. Sarcosine <=> Glycine. Sarcosine + H2O + Oxygen <=> Glycine + Formaldehyde + Hydrogen peroxide (R00610, EC 1.5.3.1). Catalysed by sarcosine oxidase, subunit alpha: R2C4_09915; sarcosine oxidase, subunit beta: R2C4_09925; sarcosine oxidase, subunit delta: R2C4_09920; sarcosine oxidase, subunit gamma: R2C4_09910. Alternatively: Sarcosine + Tetrahydrofolate + Oxygen <=> Glycine + 5,10-Methylenetetrahydrofolate + Hydrogen peroxide (R12967, EC 1.5.3.24). Catalysed by sarcosine oxidase, subunit alpha: R2C4_09915; sarcosine oxidase, subunit beta: R2C4_09925; sarcosine oxidase, subunit delta: R2C4_09920; sarcosine oxidase, subunit gamma: R2C4_09910.
4. Glycine <=> L-Serine. Reaction R00945 (R2C4_10630, R2C4_19825), as in step 1 of module M00140.
5. L-Serine <=> Pyruvate. L-Serine <=> Pyruvate + Ammonia (R00220, EC 4.3.1.17, 4.3.1.19). Catalysed by L-serine dehydratase: R2C4_11895; threonine dehydratase: R2C4_14695, R2C4_17400, ilvA (R2C4_18000), eutB (R2C4_20330).

[Thiamine biosynthesis, prokaryotes, AIR (+ DXP/glycine) => TMP/TPP (module M00895, partly present)]
1. Sulfur-carrier protein <=> Adenylyl-[sulfur-carrier protein]. Reaction R07459. No gene is listed for this step.
2. Adenylyl-[sulfur-carrier protein] <=> Thiocarboxy-[sulfur-carrier protein]. Reaction R07461. No gene is listed for this step.
3. New starting compound: Glycine <=> Iminoglycine. Glycine + Oxygen <=> Iminoglycine + Hydrogen peroxide (R07463, EC 1.4.3.19). Catalysed by glycine oxidase: R2C4_05555, R2C4_15070.
4. 1-Deoxy-D-xylulose 5-phosphate + Iminoglycine + Thiocarboxy-[sulfur-carrier protein] <=> 2-[(2R,5Z)-2-Carboxy-4-methylthiazol-5(2H)-ylidene]ethyl phosphate. 1-Deoxy-D-xylulose 5-phosphate + Iminoglycine + Thiocarboxy-[sulfur-carrier protein] <=> 2-[(2R,5Z)-2-Carboxy-4-methylthiazol-5(2H)-ylidene]ethyl phosphate + Sulfur-carrier protein + 2 H2O (R10247, EC 2.8.1.10). Catalysed by thiazole synthase: R2C4_05545.
5. 2-[(2R,5Z)-2-Carboxy-4-methylthiazol-5(2H)-ylidene]ethyl phosphate <=> 2-(2-Carboxy-4-methylthiazol-5-yl)ethyl phosphate. Reaction R09977. No gene is listed for this step.
6. New starting compound: Aminoimidazole ribotide <=> 4-Amino-2-methyl-5-(phosphooxymethyl)pyrimidine. Aminoimidazole ribotide + S-Adenosyl-L-methionine <=> 4-Amino-2-methyl-5-(phosphooxymethyl)pyrimidine + 5'-Deoxyadenosine + L-Methionine + Formate + CO (R03472, EC 4.1.99.17). Catalysed by phosphomethylpyrimidine synthase: thiC (R2C4_05560).
7. 4-Amino-2-methyl-5-(phosphooxymethyl)pyrimidine <=> 4-Amino-5-hydroxymethyl-2-methylpyrimidine diphosphate. ATP + 4-Amino-2-methyl-5-(phosphooxymethyl)pyrimidine <=> ADP + 4-Amino-5-hydroxymethyl-2-methylpyrimidine diphosphate (R04509, EC 2.7.4.7). Catalysed by hydroxymethylpyrimidine/phosphomethylpyrimidine kinase: R2C4_05530.
8. 4-Amino-5-hydroxymethyl-2-methylpyrimidine diphosphate + 2-(2-Carboxy-4-methylthiazol-5-yl)ethyl phosphate <=> Thiamin monophosphate. 4-Amino-5-hydroxymethyl-2-methylpyrimidine diphosphate + 2-(2-Carboxy-4-methylthiazol-5-yl)ethyl phosphate <=> Thiamin monophosphate + Diphosphate + CO2 (R10712, EC 2.5.1.3). Catalysed by thiamine-phosphate pyrophosphorylase: R2C4_05540, R2C4_08270.
9. Thiamin monophosphate <=> Thiamin diphosphate. Reaction R00617. No gene is listed for this step.

[Galactonate degradation, De Ley-Doudoroff pathway, galactonate => glycerate-3P (module M00552, partly present)]
1. D-Galactonate <=> 2-Dehydro-3-deoxy-D-galactonate. D-Galactonate <=> 2-Dehydro-3-deoxy-D-galactonate + H2O (R03033, EC 4.2.1.6). Catalysed by galactonate dehydratase: R2C4_00810, R2C4_14730.
2. 2-Dehydro-3-deoxy-D-galactonate <=> 2-Dehydro-3-deoxy-6-phospho-D-galactonate. ATP + 2-Dehydro-3-deoxy-D-galactonate <=> ADP + 2-Dehydro-3-deoxy-6-phospho-D-galactonate (R03387, EC 2.7.1.58). Catalysed by 2-dehydro-3-deoxygalactonokinase: R2C4_03905.
3. 2-Dehydro-3-deoxy-6-phospho-D-galactonate <=> D-Glyceraldehyde 3-phosphate. Reaction R01064. No gene is listed for this step.
4. D-Glyceraldehyde 3-phosphate <=> 3-Phospho-D-glyceroyl phosphate. Reaction R01061 (R2C4_04015, gap), as in step 6 of module M00001.
5. 3-Phospho-D-glyceroyl phosphate <=> 3-Phospho-D-glycerate. Reaction R01512 (R2C4_09350), as in step 7 of module M00001.

[Phenylalanine biosynthesis, chorismate => phenylpyruvate => phenylalanine (module M00024, partly present)]
1. Chorismate <=> Prephenate (R01715, EC 5.4.99.5). Catalysed by chorismate mutase: R2C4_16575.
2. Prephenate <=> Phenylpyruvate. Prephenate <=> Phenylpyruvate + H2O + CO2 (R01373, EC 4.2.1.51). Catalysed by prephenate dehydratase: R2C4_14295.
3. Phenylpyruvate <=> L-Phenylalanine. L-Phenylalanine + 2-Oxoglutarate <=> Phenylpyruvate + L-Glutamate (R00694, EC 2.6.1.1, 2.6.1.9). Catalysed by aspartate aminotransferase: R2C4_11025, R2C4_20810; aspartate aminotransferase: R2C4_15280; histidinol-phosphate aminotransferase: R2C4_11985, R2C4_12760.

[GABA (gamma-Aminobutyrate) shunt (module M00027, partly present)]
1. L-Glutamate <=> 4-Aminobutanoate. Reaction R00261. No gene is listed for this step.
2. 4-Aminobutanoate <=> Succinate semialdehyde. 4-Aminobutanoate + Pyruvate <=> Succinate semialdehyde + L-Alanine (R10178, EC 2.6.1.96). Catalysed by 4-aminobutyrate---pyruvate transaminase: R2C4_05700.
3. Succinate semialdehyde <=> Succinate. Succinate semialdehyde + NAD+ + H2O <=> Succinate + NADH + H+ (R00713, EC 1.2.1.16). Catalysed by succinate-semialdehyde dehydrogenase / glutarate-semialdehyde dehydrogenase: R2C4_15420. Alternatively: Succinate semialdehyde + NADP+ + H2O <=> Succinate + NADPH + H+ (R00714, EC 1.2.1.16, 1.2.1.79). Catalysed by succinate-semialdehyde dehydrogenase / glutarate-semialdehyde dehydrogenase: R2C4_15420.

[Methionine degradation (module M00035, partly present)]
1. L-Methionine <=> S-Adenosyl-L-methionine. Orthophosphate + Diphosphate + S-Adenosyl-L-methionine <=> ATP + L-Methionine + H2O (R00177, EC 2.5.1.6). Catalysed by S-adenosylmethionine synthetase: R2C4_02265.
2. S-Adenosyl-L-methionine <=> S-Adenosyl-L-homocysteine. S-Adenosyl-L-methionine + DNA cytosine <=> S-Adenosyl-L-homocysteine + 5-Methylcytosine in DNA (R04858, EC 2.1.1.37). Catalysed by DNA (cytosine-5)-methyltransferase 1: R2C4_05725.
3. S-Adenosyl-L-homocysteine <=> L-Homocysteine. S-Adenosyl-L-homocysteine + H2O <=> Adenosine + L-Homocysteine (R00192, EC 3.13.2.1). Catalysed by adenosylhomocysteinase: R2C4_18260.
4. L-Serine + L-Homocysteine <=> L-Cystathionine. Reaction R01290. No gene is listed for this step.

[Polyamine biosynthesis, arginine => agmatine => putrescine => spermidine (module M00133, partly present)]
1. L-Arginine <=> Agmatine. Reaction R00566. No gene is listed for this step.
2. Agmatine <=> Putrescine. Agmatine + H2O <=> Putrescine + Urea (R01157, EC 3.5.3.11). Catalysed by agmatinase: speB (R2C4_00425), speB (R2C4_00800), speB (R2C4_07265).
3. New starting compound: S-Adenosyl-L-methionine <=> S-Adenosylmethioninamine. S-Adenosyl-L-methionine + H+ <=> S-Adenosylmethioninamine + CO2 (R00178, EC 4.1.1.50). Catalysed by S-adenosylmethionine decarboxylase: speD (R2C4_07920).
4. S-Adenosylmethioninamine + Putrescine <=> Spermidine. S-Adenosylmethioninamine + Putrescine <=> 5'-Methylthioadenosine + Spermidine (R01920, EC 2.5.1.16). Catalysed by spermidine synthase: speE (R2C4_07915).

[GABA biosynthesis, prokaryotes, putrescine => GABA (module M00136, partly present)]
1. Putrescine <=> gamma-L-Glutamylputrescine. Reaction R07414. No gene is listed for this step.
2. gamma-L-Glutamylputrescine <=> gamma-Glutamyl-gamma-aminobutyraldehyde. gamma-L-Glutamylputrescine + H2O + Oxygen <=> gamma-Glutamyl-gamma-aminobutyraldehyde + Ammonia + Hydrogen peroxide (R07415, EC 1.4.3.-). Catalysed by gamma-glutamylputrescine oxidase: R2C4_10850.
3. gamma-Glutamyl-gamma-aminobutyraldehyde <=> 4-(L-gamma-Glutamylamino)butanoate. gamma-Glutamyl-gamma-aminobutyraldehyde + NAD+ + H2O <=> 4-(L-gamma-Glutamylamino)butanoate + NADH + H+ (R07417, EC 1.2.1.99). Catalysed by 4-(gamma-glutamylamino)butanal dehydrogenase: R2C4_13335. Alternatively: gamma-Glutamyl-gamma-aminobutyraldehyde + NADP+ + H2O <=> 4-(L-gamma-Glutamylamino)butanoate + NADPH + H+ (R07418, EC 1.2.1.99). Catalysed by 4-(gamma-glutamylamino)butanal dehydrogenase: R2C4_13335.
4. 4-(L-gamma-Glutamylamino)butanoate <=> 4-Aminobutanoate. Reaction R07419. No gene is listed for this step.

[CMP-KDO biosynthesis, ribulose-5P => CMP-KDO (module M00063, partly present)]
1. D-Ribulose 5-phosphate <=> D-Arabinose 5-phosphate. D-Arabinose 5-phosphate <=> D-Ribulose 5-phosphate (R01530, EC 5.3.1.13). Catalysed by arabinose-5-phosphate isomerase: R2C4_17730.
2. D-Arabinose 5-phosphate <=> 3-Deoxy-D-manno-octulosonate 8-phosphate. 3-Deoxy-D-manno-octulosonate 8-phosphate + Orthophosphate <=> Phosphoenolpyruvate + D-Arabinose 5-phosphate + H2O (R03254, EC 2.5.1.55). Catalysed by 2-dehydro-3-deoxyphosphooctonate aldolase (KDO 8-P synthase): R2C4_12230.
3. 3-Deoxy-D-manno-octulosonate 8-phosphate <=> 3-Deoxy-D-manno-octulosonate. Reaction R03350. No gene is listed for this step.
4. 3-Deoxy-D-manno-octulosonate <=> CMP-3-deoxy-D-manno-octulosonate. CTP + 3-Deoxy-D-manno-octulosonate <=> Diphosphate + CMP-3-deoxy-D-manno-octulosonate (R03351, EC 2.7.7.38). Catalysed by 3-deoxy-manno-octulosonate cytidylyltransferase (CMP-KDO synthetase): R2C4_17790.

[Pantothenate biosynthesis, valine/L-aspartate => pantothenate (module M00119, partly present)]
1. L-Valine <=> 3-Methyl-2-oxobutanoic acid. Reaction R01214 (R2C4_13450, R2C4_18030, R2C4_18490), as in step 5 of module M00019.
2. 3-Methyl-2-oxobutanoic acid <=> 2-Dehydropantoate. 5,10-Methylenetetrahydrofolate + 3-Methyl-2-oxobutanoic acid + H2O <=> Tetrahydrofolate + 2-Dehydropantoate (R01226, EC 2.1.2.11). Catalysed by 3-methyl-2-oxobutanoate hydroxymethyltransferase: panB (R2C4_19215).
3. 2-Dehydropantoate <=> (R)-Pantoate. Reaction R02472. No gene is listed for this step.
4. New starting compound: L-Aspartate <=> beta-Alanine. Reaction R00489. No gene is listed for this step.
5. (R)-Pantoate + beta-Alanine <=> Pantothenate. ATP + (R)-Pantoate + beta-Alanine <=> AMP + Diphosphate + Pantothenate (R02473, EC 6.3.2.1). Catalysed by pantoate--beta-alanine ligase: R2C4_19220.

[Isoleucine biosynthesis, pyruvate => 2-oxobutanoate (module M00535, partly present)]
1. Pyruvate <=> (R)-2-Methylmalate. Reaction R07399. No gene is listed for this step.
2. (R)-2-Methylmalate <=> 2-Methylmaleate. (R)-2-Methylmalate <=> 2-Methylmaleate + H2O (R03896, EC 4.2.1.35). Catalysed by 3-isopropylmalate/(R)-2-methylmalate dehydratase large subunit: leuC; 3-isopropylmalate/(R)-2-methylmalate dehydratase small subunit: leuD.
3. 2-Methylmaleate <=> D-erythro-3-Methylmalate. 2-Methylmaleate + H2O <=> D-erythro-3-Methylmalate (R03898, EC 4.2.1.35). Catalysed by 3-isopropylmalate/(R)-2-methylmalate dehydratase large subunit: leuC; 3-isopropylmalate/(R)-2-methylmalate dehydratase small subunit: leuD.
4. D-erythro-3-Methylmalate <=> 2-Oxobutanoate. 2-Oxobutanoate + CO2 + NADH + H+ <=> D-erythro-3-Methylmalate + NAD+ (R00994, EC 1.1.1.85). Catalysed by 3-isopropylmalate dehydrogenase: leuB.

[Thiamine salvage pathway, HMP/HET => TMP (module M00899, partly present)]
1. 5-(2-Hydroxyethyl)-4-methylthiazole <=> 4-Methyl-5-(2-phosphooxyethyl)thiazole. Reaction R04448. No gene is listed for this step.
2. New starting compound: 4-Amino-5-hydroxymethyl-2-methylpyrimidine <=> 4-Amino-2-methyl-5-(phosphooxymethyl)pyrimidine. ATP + 4-Amino-5-hydroxymethyl-2-methylpyrimidine <=> ADP + 4-Amino-2-methyl-5-(phosphooxymethyl)pyrimidine (R03471, EC 2.7.1.49). Catalysed by hydroxymethylpyrimidine/phosphomethylpyrimidine kinase: R2C4_05530.
3. 4-Amino-2-methyl-5-(phosphooxymethyl)pyrimidine <=> 4-Amino-5-hydroxymethyl-2-methylpyrimidine diphosphate. Reaction R04509 (R2C4_05530), as in step 7 of module M00895.
4. 4-Amino-5-hydroxymethyl-2-methylpyrimidine diphosphate + 4-Methyl-5-(2-phosphooxyethyl)thiazole <=> Thiamin monophosphate. 4-Amino-5-hydroxymethyl-2-methylpyrimidine diphosphate + 4-Methyl-5-(2-phosphooxyethyl)thiazole <=> Diphosphate + Thiamin monophosphate (R03223, EC 2.5.1.3). Catalysed by thiamine-phosphate pyrophosphorylase: R2C4_05540, R2C4_08270.

[Dimethylsulfoniopropionate (DMSP) degradation, demethylation pathway, DMSP => methanethiol (module M00990, partly present)]
1. S,S-Dimethyl-beta-propiothetin <=> 3-(Methylthio)propanoate. S,S-Dimethyl-beta-propiothetin + Tetrahydrofolate <=> 3-(Methylthio)propanoate + 5-Methyltetrahydrofolate (R10333, EC 2.1.1.269). Catalysed by dimethylsulfoniopropionate demethylase: R2C4_07615.
2. 3-(Methylthio)propanoate <=> 3-(Methylthio)propanoyl-CoA. ATP + 3-(Methylthio)propanoate + CoA <=> AMP + Diphosphate + 3-(Methylthio)propanoyl-CoA (R10820, EC 6.2.1.44). Catalysed by 3-(methylthio)propionyl---CoA ligase: R2C4_10560, R2C4_15670.
3. 3-(Methylthio)propanoyl-CoA <=> 3-(Methylthio)acryloyl-CoA. 3-(Methylthio)propanoyl-CoA + Acceptor <=> 3-(Methylthio)acryloyl-CoA + Reduced acceptor (R11130, EC 1.3.99.41). Catalysed by 3-(methylsulfanyl)propanoyl-CoA dehydrogenase: R2C4_10510, R2C4_13920.
4. 3-(Methylthio)acryloyl-CoA <=> Methanethiol + Acetaldehyde. Reaction R10936. No gene is listed for this step.

[UDP-MurNAc biosynthesis, anhMurNAc => UDP-MurNAc (module M00996, partly present)]
1. 1,6-Anhydro-N-acetyl-beta-muramate <=> N-Acetylmuramic acid 6-phosphate. ATP + 1,6-Anhydro-N-acetyl-beta-muramate + H2O <=> ADP + N-Acetylmuramic acid 6-phosphate (R12755, EC 2.7.1.170). Catalysed by anhydro-N-acetylmuramic acid kinase: R2C4_07200.
2. N-Acetylmuramic acid 6-phosphate <=> N-Acetylmuramate. Reaction R11785. No gene is listed for this step.
3. N-Acetylmuramate <=> N-Acetylmuramic acid alpha-1-phosphate. N-Acetylmuramate + ATP <=> N-Acetylmuramic acid alpha-1-phosphate + ADP (R11024, EC 2.7.1.221). Catalysed by N-acetylmuramate 1-kinase: R2C4_18220.
